One subsystem of Gut microbiome atlas model msp_0522, a genome-scale metabolic model of Anaerotruncus colihominis (metagenomic species pangenome msp_0522): 9 reactions.
The model file names no subsystems; reactions are grouped by the subsystem or pathway that their identifiers have in BiGG, VMH, KEGG or MetaCyc, so a group may be only a fragment of its pathway.

1. L-Tryotophan indole-lyase (deaminating), EC 4.1.99.1
   H2O + L-Tryptophan -> NH3 + Pyruvate + indol  (cytosol)

2. L-Tryptophan:oxygen 2-oxidoreductase(decarboxylating), EC 1.13.12.3
   O2 + L-Tryptophan -> H2O + CO2 + Indole-3-acetamide  (cytosol)

3. Indole-3-acetamide amidohydrolase, EC 3.5.1.4
   H2O + Indole-3-acetamide -> NH3 + Indoleacetate  (cytosol)

4. 3-Indoleacetonitrile aminohydrolase, EC 3.5.5.1
   2 H2O + 3-Indoleacetonitrile <-> NH3 + Indoleacetate  (cytosol)

5. N-Formylanthranilate amidohydrolase, EC 3.5.1.9
   H2O + Formylanthranilate <-> Formate + H+ + Anthranilate  (cytosol)

6. N-Formyl-L-kynurenine amidohydrolase, EC 3.5.1.9
   H2O + N-Formylkynurenine <-> Formate + H+ + L-Kynurenine  (cytosol)

7. Aryl-formylamine amidohydrolase, EC 3.5.1.9
   H2O + 5-Hydroxy-N-formylkynurenine <-> Formate + H+ + 5-Hydroxykynurenine  (cytosol)

8. L-Kynurenine:2-oxoglutarate aminotransferase, EC 2.6.1.7
   2-Oxoglutarate + L-Kynurenine <-> L-Glutamate + 4-(2-Aminophenyl)-2,4-dioxobutanoate  (cytosol)

9. 3-Hydroxy-L-kynurenine:2-oxoglutarate aminotransferase, EC 2.6.1.7
   2-Oxoglutarate + 3-Hydroxy-L-kynurenine <-> L-Glutamate + 4-(2-Amino-3-hydroxyphenyl)-2,4-dioxobutanoate  (cytosol)

Subsystem: Tryptophan metabolism